SRR9275128.asm1 (Gibbons-Lab/2021_microbiome_course_data): Threonine and Lysine Metabolism
Organism: an organism or community that the file does not name
15 reactions and 21 genes.
The model file names no subsystems; reactions are grouped by the subsystem or pathway that their identifiers have in BiGG, VMH, KEGG or MetaCyc, so a group may be only a fragment of its pathway.

reaction | equation | compartment | EC | gene rule | PMID
ASPK: Aspartate kinase | L-Aspartate + ATP ⇌ 4-Phospho-L-aspartate + ADP | cytosol | 2.7.2.4 | k141_10_166 or k141_13_24 | -
ASAD: Aspartate-semialdehyde dehydrogenase | L-Aspartate 4-semialdehyde + NADP+ + Phosphate ⇌ 4-Phospho-L-aspartate + H+ + NADPH | cytosol | 1.2.1.11 | k141_146_66 | -
ATHRDHr: L-allo-threonine dehydrogenase | L-Allo-threonine + NADP+ ⇌ L-2-Amino-3-oxobutanoate + H+ + NADPH | cytosol | 1.1.1.381 | k141_33_28 | -
HSDy: Homoserine dehydrogenase (NADPH) | L-Homoserine + NADP+ ⇌ L-Aspartate 4-semialdehyde + H+ + NADPH | cytosol | 1.1.1.3 | k141_13_24 | -
DHDPS: Dihydrodipicolinate synthase | L-Aspartate 4-semialdehyde + Pyruvate → 2,3-Dihydrodipicolinate + 2 H2O + H+ | cytosol | - | k141_55_57 | -
DHDPRy: Dihydrodipicolinate reductase (NADPH) | 2,3-Dihydrodipicolinate + H+ + NADPH → NADP+ + 2,3,4,5-Tetrahydrodipicolinate | cytosol | 1.3.1.26 | k141_106_9 | -
THDPS: Tetrahydrodipicolinate succinylase | H2O + Succinyl-CoA + 2,3,4,5-Tetrahydrodipicolinate → CoA + N-Succinyl-2-L-amino-6-oxoheptanedioate | cytosol | 2.3.1.117 | k141_10_62 or k141_133_95 | -
SDPTA: Succinyldiaminopimelate transaminase | 2-Oxoglutarate + N-Succinyl-LL-2,6-diaminoheptanedioate ⇌ L-Glutamate + N-Succinyl-2-L-amino-6-oxoheptanedioate | cytosol | 2.6.1.17 | k141_146_330 or k141_22_19 or k141_39_180 or k141_62_39 or k141_65_163 | -
SDPDS: Succinyl-diaminopimelate desuccinylase | H2O + N-Succinyl-LL-2,6-diaminoheptanedioate → LL-2,6-Diaminoheptanedioate + Succinate | cytosol | 3.5.1.18 | k141_131_52 | -
DAPE: Diaminopimelate epimerase | LL-2,6-Diaminoheptanedioate ⇌ Meso-2,6-Diaminoheptanedioate | cytosol | 5.1.1.7 | k141_26_128 | -
DAPDC: Diaminopimelate decarboxylase | Meso-2,6-Diaminoheptanedioate + H+ → CO2 + L-Lysine | cytosol | 4.1.1.20 | k141_10_167 | -
LYSDC: Lysine decarboxylase | H+ + L-Lysine → 1,5-Diaminopentane + CO2 | cytosol | 4.1.1.18 | k141_106_107 | -
THRA2: L-allo-Threonine Aldolase | L-Allo-threonine → Acetaldehyde + Glycine | cytosol | - | k141_130_49 or k141_64_63 | -
THRS: Threonine synthase | H2O + O-Phospho-L-homoserine → Phosphate + L-Threonine | cytosol | 4.2.3.1 | k141_13_26 | -
THRA: Threonine aldolase | L-Threonine → Acetaldehyde + Glycine | cytosol | 4.1.2.48, 4.1.2.5 | k141_10_17 or k141_130_49 or k141_64_63 | -

Genes: k141_146_66, k141_10_166, k141_13_24, k141_33_28, k141_10_167, k141_26_128, k141_106_9, k141_55_57, k141_106_107, k141_131_52, k141_146_330, k141_22_19, k141_39_180, k141_62_39, k141_65_163, k141_10_62, k141_133_95, k141_10_17, k141_130_49, k141_64_63, k141_13_26